L-leucine degradation I in an organism or community that the file does not name
Subsystem of GCA_001729785.1 (dienerlab/2026_strain_course), a genome-scale metabolic model of an organism or community that the file does not name. It holds 11 reactions and 6 genes.

reaction | equation | compartment | EC | gene rule | PMID
L-Leucine:2-oxoglutarate aminotransferase | 2-Oxoglutarate + L-Leucine ⇌ L-Glutamate + 4MOP | cytosol | 2.6.1.6, 2.6.1.42 | CP017183_1_1460 or CP017183_1_300 or CP017183_1_4165 | -
L-Valine:2-oxoglutarate aminotransferase | 2-Oxoglutarate + L-Valine ⇌ L-Glutamate + 3-Methyl-2-oxobutanoate | cytosol | 2.6.1.6, 2.6.1.42 | CP017183_1_1460 or CP017183_1_300 or CP017183_1_4165 | -
L-Isoleucine:2-oxoglutarate aminotransferase | 2-Oxoglutarate + L-Isoleucine ⇌ L-Glutamate + 3MOP | cytosol | 2.6.1.6, 2.6.1.42 | CP017183_1_1460 or CP017183_1_300 or CP017183_1_4165 | -
(S)-3-methyl-2-oxopentanoate:NAD+ 2-oxidoreductase (CoA-methylbutanoylating) | NAD + CoA + 3MOP → CO2 + NADH + 2-Methylbutyryl-CoA | cytosol | 1.2.1.25 | CP017183_1_1239 | -
3-methyl-2-oxobutanoate:NAD+ oxidoreductase (CoA-mehtylpropanoylating) | NAD + CoA + 3-Methyl-2-oxobutanoate → CO2 + NADH + Isobutyryl-CoA | cytosol | 1.2.1.25 | CP017183_1_1239 | -
4-methyl-2-oxopentanoate:NAD+ oxidoreductase (CoA-mehtylpropanoylating) | NAD + CoA + 4MOP → CO2 + NADH + Isovaleryl-CoA | cytosol | 1.2.1.25 | CP017183_1_1239 | -
3-Methylbutanoyl-CoA:(acceptor) 2,3-oxidoreductase | H+ + FAD + Isovaleryl-CoA → FADH2 + Dimethylacryloyl-CoA | cytosol | 1.3.8.7 | CP017183_1_406 | -
3-Methylcrotonoyl-CoA:carbon-dioxide ligase (ADP-forming) | ATP + H2CO3 + Dimethylacryloyl-CoA → Phosphate + H+ + ADP + 3-Methylglutaconyl-CoA | cytosol | 6.4.1.4 | CP017183_1_3875 | -
(S)-3-Hydroxy-3-methylglutaryl-CoA hydro-lyase (trans-3-methylglutaconyl-CoA-forming) | HMG-CoA ⇌ H2O + 3-Methylglutaconyl-CoA | cytosol | 4.2.1.18 | - | -
(S)-3-hydroxy-3-methylglutaryl-CoA acetoacetate-lyase (acetyl-CoA-forming) | HMG-CoA → Acetyl-CoA + Acetoacetate | cytosol | 4.1.3.4 | - | -
3-hydroxy-3-(4-methylpent-3-en-1-yl)glutaryl-CoA acetate-lyase (7-methyl-3-oxooct-6-enoyl-CoA-forming) | 3-Hydroxy-3-(4-methylpent-3-en-1-yl)glutaryl-CoA ⇌ Acetate + 7-Methyl-3-oxo-6-octenoyl-CoA | cytosol | 4.1.3.4 | - | -

Genes: CP017183_1_1460, CP017183_1_300, CP017183_1_4165, CP017183_1_1239, CP017183_1_406, CP017183_1_3875